Lactobacillus reuteri strain An71 (Tjmoutinho/Lactobacillus): Pantothenate and CoA biosynthesis
Organism: Limosilactobacillus reuteri
11 reactions and 9 genes.
The model file names no subsystems; reactions are grouped by the subsystem or pathway that their identifiers have in BiGG, VMH, KEGG or MetaCyc, so a group may be only a fragment of its pathway.

1. ATP:pantothenate 4'-phosphotransferase (rxn12510_c), EC 2.7.1.33
   ATP + PAN ⇌ ADP + H+ + 4-phosphopantothenate  (cytosol)
   Genes: 1598_._312_._peg_._1030 or 1598_._312_._peg_._1030

2. (R)-4'-Phosphopantothenate:L-cysteine ligase (rxn09177_c), EC 6.3.2.5
   CTP + L-Cysteine + 4-phosphopantothenate → PPi + CMP + 2 H+ + (R)-4'-Phosphopantothenoyl-L-cysteine  (cytosol)
   Genes: 1598_._312_._peg_._1089

3. ATP:pantothenate 4'-phosphotransferase (rxn03047_c), EC 2.7.1.33
   ATP + N-Pantothenoylcysteine ⇌ ADP + H+ + (R)-4'-Phosphopantothenoyl-L-cysteine  (cytosol)
   Genes: 1598_._312_._peg_._1030

4. N-[(R)-4'-Phosphopantothenoyl]-L-cysteine carboxy-lyase (rxn02341_c), EC 4.1.1.36
   H+ + (R)-4'-Phosphopantothenoyl-L-cysteine → CO2 + Phosphopantetheine  (cytosol)
   Genes: 1598_._312_._peg_._1089 and 1598_._312_._peg_._1089

5. ATP:pantetheine-4'-phosphate adenylyltransferase (rxn02175_c), EC 2.7.7.3
   ATP + Phosphopantetheine ⇌ PPi + Dephospho-CoA  (cytosol)
   Genes: 1598_._312_._peg_._1750

6. ATP:dephospho-CoA 3'-phosphotransferase (rxn00100_c), EC 2.7.1.24
   ATP + Dephospho-CoA → ADP + CoA + H+  (cytosol)
   Genes: 1598_._312_._peg_._1168

7. ATP:pantothenate 4'-phosphotransferase (rxn02128_c), EC 2.7.1.33, 2.7.1.34
   ATP + Pantetheine ⇌ ADP + H+ + Phosphopantetheine  (cytosol)
   Genes: 1598_._312_._peg_._1030

8. (R)-4'-Phosphopantothenate:L-cysteine ligase (rxn12512_c), EC 6.3.2.5, 6.3.2.51
   ATP + L-Cysteine + 4-phosphopantothenate → PPi + AMP + 2 H+ + (R)-4'-Phosphopantothenoyl-L-cysteine  (cytosol)
   Genes: 1598_._312_._peg_._1089

9. (R)-Pantoate:NADP+ 2-oxidoreductase (rxn01790_c), EC 1.1.1.169
   NADP + Pantoate ⇌ NADPH + H+ + 2-Dehydropantoate  (cytosol)
   Genes: (1598_._312_._peg_._1273 or 1598_._312_._peg_._1508 or 1598_._312_._peg_._1510 or 1598_._312_._peg_._792) or (1598_._312_._peg_._1273 or 1598_._312_._peg_._1508 or 1598_._312_._peg_._1510 or 1598_._312_._peg_._792)

10. 5,10-Methylenetetrahydrofolate:3-methyl-2-oxobutanoate hydroxymethyltransferase (rxn00912_c), EC 2.1.2.11
   H2O + 3-Methyl-2-oxobutanoate + 5-10-Methylenetetrahydrofolate ⇌ Tetrahydrofolate + 2-Dehydropantoate  (cytosol)
   Genes: 1598_._312_._peg_._1958

11. CoA:apo-[acyl-carrier-protein] pantetheinephosphotransferase (rxn06023_c), EC 2.7.8.-, 2.7.8.7
   CoA + apo-ACP → Adenosine 3-5-bisphosphate + ACP  (cytosol)